Miscellaneous in Ureaplasma urealyticum serovar 12 str ATCC 33696
Subsystem of AGORA2 Ureaplasma urealyticum serovar 12 str ATCC 33696, a genome-scale metabolic model of Ureaplasma urealyticum serovar 12 str ATCC 33696, version 2.01. It holds 5 reactions and 4 genes.

1. Carboxylic Acid Dissociation, EC 4.2.1.1
   Carbon dioxide + Water <=> proton + Bicarbonate  (cytosol)
   Genes: WP_004027080.1
   MetaNetX MNXR2856

2. S-Adenosyl-L-Methionine:tRNA Guanine N7-Methyltransferase;, EC 2.1.1.33
   tRNA-Containing-N7-Methylguanine + S-Adenosyl-L-homocysteine + proton <=> tRNA-Guanine + S-Adenosyl-L-methionine  (cytosol)
   Genes: WP_004025576.1
   Rhea 42711; KEGG R00600

3. NAD+:peptide-diphthamide N-(ADP-D-ribosyl)transferase
   Nicotinamide adenine dinucleotide + Peptide diphthamide <=> proton + Nicotinamide + Peptide N-(ADP-D-ribosyl)diphthamide  (cytosol)
   Genes: WP_004025924.1

4. CTP:D-Tagatose 6-Phosphate 1-Phosphotransferase
   D-tagatofuranose 6-phosphate(2-) + CTP <=> D-tagatofuranose 1,6-bisphosphate(4-) + CDP + proton  (cytosol)
   Genes: UUR12_RS00650
   MetaNetX MNXR105355

5. ITP:D-Tagatose 6-Phosphate 1-Phosphotransferase
   D-tagatofuranose 6-phosphate(2-) + ITP(3-) <=> D-tagatofuranose 1,6-bisphosphate(4-) + proton + IDP(3-)  (cytosol)
   Genes: UUR12_RS00650
   MetaNetX MNXR105356

Genes: WP_004027080.1, WP_004025576.1, WP_004025924.1, UUR12_RS00650